One subsystem of 1262886.0 (lanl/friendlyNets), a genome-scale metabolic model of Eubacterium sp. CAG:251: 9 reactions and 7 genes.
The model file names no subsystems; reactions are grouped by the subsystem or pathway that their identifiers have in BiGG, VMH, KEGG or MetaCyc, so a group may be only a fragment of its pathway.

reaction | equation | compartment | EC | gene rule | PMID
5-methyltetrahydrofolate:NADP+ oxidoreductase | NADP + 5-Methyltetrahydrofolate <-> NADPH + 5-10-Methylenetetrahydrofolate + H+ | cytosol | 1.5.1.20 | CDC33765.1 | -
5,10-methylenetetrahydrofolate:NADP+ oxidoreductase | NADP + 5-10-Methylenetetrahydrofolate <-> 5-10-Methenyltetrahydrofolate + NADPH | cytosol | 1.5.1.5 | CDC33272.1 | -
5,10-Methenyltetrahydrofolate 5-hydrolase(decyclizing) | H2O + 5-10-Methenyltetrahydrofolate <-> H+ + 10-Formyltetrahydrofolate | cytosol | 3.5.4.9 | CDC33272.1 | -
rxn03005 | N-Formyl-GAR + 2 H+ + Tetrahydrofolate <-> GAR + H2O + 5-10-Methenyltetrahydrofolate | cytosol | 2.1.2.2 | CDC33019.1 | -
S-Aminomethyldihydrolipoylprotein:(6S)-tetrahydrofolate aminomethyltransferase (ammonia-forming) | H2O + 5-10-Methenyltetrahydrofolate <-> H+ + 5-Formyltetrahydrofolate | cytosol | 2.1.2.10 | CDC33378.1 | -
5-Formyltetrahydrofolate cyclo-ligase (ADP-forming) | 5-Formyltetrahydrofolate + ATP -> ADP + Phosphate + 5-10-Methenyltetrahydrofolate | cytosol | 6.3.3.2 | CDC32506.1 | -
Formate:tetrahydrofolate ligase (ADP-forming) | ATP + Formate + Tetrahydrofolate -> ADP + Phosphate + 10-Formyltetrahydrofolate | cytosol | 6.3.4.3 | CDC32354.1 | -
5,6,7,8-Tetrahydrofolate:NADP+ oxidoreductase | NADP + Tetrahydrofolate <-> NADPH + H+ + Dihydrofolate | cytosol | 1.5.1.3 | CDC32840.1 | -
Dihydrofolate:NADP+ oxidoreductase | Dihydrofolate + NADP <-> Folate + NADPH + H+ | cytosol | 1.5.1.3 | CDC32840.1 | -

Subsystem: One carbon pool by folate